Path2Models BMID000000141100: Reactions with no subsystem (part 3 of 6)
Organism: Dickeya dadantii (strain Ech703)
873 reactions and 664 genes.

- H(+) + N2-methylguanine2445 in 23S rRNA + S-adenosyl-L-homocysteine ⇌ guanine2445 in 23S rRNA + S-adenosyl-L-methionine in the intracellular. MNXR57388_i (EC 2.1.1.173), encoded by MetaCyc_GHJU_1687_MONOMER.
- H(+) + S-adenosyl-L-homocysteine + ubiquinol-10 ⇌ S-adenosyl-L-methionine + 3-demethylubiquinol-10 in the intracellular. MNXR23725_i (EC 2.1.1.64), encoded by MetaCyc_GHJU_1062_MONOMER.
- H(+) + S-adenosyl-L-homocysteine + ubiquinol-8 ⇌ S-adenosyl-L-methionine + 3-demethylubiquinol-8 in the intracellular. MNXR1632_i (EC 2.1.1.64), encoded by MetaCyc_GHJU_1062_MONOMER.
- H(+) + ubiquinol-7 + S-adenosyl-L-homocysteine ⇌ S-adenosyl-L-methionine + 3-demethylubiquinol-7 in the intracellular. MNXR23718_i (EC 2.1.1.64), no gene assigned.
- H(+) + S-adenosyl-L-homocysteine + ubiquinol-9 ⇌ S-adenosyl-L-methionine + 3-demethylubiquinol-9 in the intracellular. MNXR35271_i (EC 2.1.1.64), no gene assigned.
- H(+) + S-adenosyl-L-homocysteine + ubiquinol-6 ⇌ S-adenosyl-L-methionine + 3-demethylubiquinol-6 in the intracellular. MNXR13760_i (EC 2.1.1.64), encoded by MetaCyc_GHJU_1062_MONOMER.
- S-adenosyl-L-homocysteine + malonyl-CoA methyl ester ⇌ S-adenosyl-L-methionine + malonyl-CoA in the intracellular. MNXR62389_i (EC 2.1.1.197), no gene assigned.
- H(+) + a butyryl-[acp] + malonyl-CoA ⇌ CoA + CO(2) + a 3-oxo-hexanoyl-[acp] in the intracellular. MNXR63792_i (EC 2.3.1.41), encoded by MetaCyc_GHJU_2630_MONOMER or MetaCyc_GHJU_1623_MONOMER.
- CO(2) + a 3-oxo-hexanoyl-[acp] + holo-[acyl-carrier protein] ⇌ a butyryl-[acp] + a malonyl-[acp] in the intracellular. MNXR37880_i (EC 2.3.1.41), encoded by MetaCyc_GHJU_1623_MONOMER.
- H(+) + NADH(2-) + a crotonyl-[acp] ⇌ a butyryl-[acp] + NAD(+) in the intracellular. MNXR23948_i (EC 1.3.1.9), no gene assigned.
- 5 H(+) + NADH(2-) + a menaquinone ⇌ 4 H(+) + a menaquinol + NAD(+) in the intracellular. MNXR63917_i (EC 1.6.5.-), encoded by MetaCyc_GHJU_2593_MONOMER.
- 2 H(+) + formate + a menaquinone ⇌ H(+) + CO(2) + a menaquinol in the intracellular. MNXR52040_i (EC 1.1.5.6), encoded by MetaCyc_GHJU_1364_MONOMER or MetaCyc_GHJU_2562_MONOMER.
- H2O + dimethyl sulfide + a menaquinone ⇌ a menaquinol + dimethyl sulfoxide in the intracellular. MNXR52032_i (EC 1.8.5.3), encoded by MetaCyc_GHJU_2295_MONOMER or MetaCyc_GHJU_2296_MONOMER or MetaCyc_GHJU_2297_MONOMER or MetaCyc_GHJU_2298_MONOMER.
- protoporphyrinogen(2-) + 3 a menaquinone ⇌ 3 a menaquinol + Protoporphyrin in the intracellular. MNXR63934_i (EC 1.3.5.3), encoded by MetaCyc_GHJU_3830_MONOMER.
- 2 H(+) + nitrite + H2O + a menaquinone ⇌ 2 H(+) + nitrate + a menaquinol in the intracellular. MNXR52426_i (EC 1.7.5.1), encoded by MetaCyc_GHJU_1812_MONOMER.
- succinate(2-) + a menaquinone ⇌ a menaquinol + fumarate(2-) in the intracellular. MNXR52112_i (EC 1.3.5.4), encoded by MetaCyc_GHJU_478_MONOMER or MetaCyc_GHJU_479_MONOMER or MetaCyc_GHJU_481_MONOMER or MetaCyc_GHJU_1396_MONOMER or MetaCyc_GHJU_3243_MONOMER.
- a menaquinol + oxaloacetate ⇌ a menaquinone + (S)-malate in the intracellular. MNXR52452_i (EC 1.1.5.4), no gene assigned.
- 2 H(+) + H2 + a menaquinone ⇌ 2 H(+) + a menaquinol in the intracellular. MNXR63898_i (EC 1.12.99.6), encoded by MetaCyc_GHJU_1313_MONOMER or MetaCyc_GHJU_2576_MONOMER or MetaCyc_GHJU_2577_MONOMER or MetaCyc_GHJU_2578_MONOMER or MetaCyc_GHJU_2579_MONOMER.
- a quinone + (S)-malate ⇌ a quinol + oxaloacetate in the intracellular. MNXR37177_i (EC 1.1.5.4), encoded by MetaCyc_GHJU_1331_MONOMER or MetaCyc_GHJU_1639_MONOMER or MetaCyc_GHJU_3435_MONOMER or MetaCyc_GHJU_2646_MONOMER.
- H(+) + a quinone + NADPH ⇌ a quinol + NADP(+) in the intracellular. NADPH:quinone oxidoreductase (EC 1.6.5.10, 1.6.5.2), encoded by MetaCyc_GHJU_755_MONOMER or MetaCyc_GHJU_2768_MONOMER or MetaCyc_GHJU_3686_MONOMER.
- a quinone + shikimate ⇌ a quinol + 3-Dehydroshikimate in the intracellular. MNXR64180_i (EC 1.1.5.8), encoded by MetaCyc_GHJU_1416_MONOMER.
- a quinone + (-)-quinate ⇌ a quinol + (-)-3-dehydroquinate in the intracellular. quinate:quinone 3-oxidoreductase (EC 1.1.5.8), encoded by MetaCyc_GHJU_1416_MONOMER.
- 3 H(+) + acetyl-CoA(4-) + NADPH + 3 malonyl-CoA ⇌ 4 CoA + 3 CO(2) + H2O + 6-methylsalicylate + NADP(+) in the intracellular. MNXR61502_i (EC 2.3.1.165), encoded by MetaCyc_GHJU_1454_MONOMER.
- H(+) + a reduced hydrogenase 3 + CO(2) ⇌ an oxidized hydrogenase 3 + formate in the intracellular. MNXR22038_i, encoded by MetaCyc_GHJU_1299_MONOMER or MetaCyc_GHJU_1365_MONOMER or MetaCyc_GHJU_1366_MONOMER or MetaCyc_GHJU_2563_MONOMER or MetaCyc_GHJU_2564_MONOMER.
- 2 H(+) + a reduced hydrogenase 3 ⇌ an oxidized hydrogenase 3 + H2 in the intracellular. MNXR62576_i, encoded by MetaCyc_GHJU_1313_MONOMER or MetaCyc_GHJU_2576_MONOMER or MetaCyc_GHJU_2577_MONOMER or MetaCyc_GHJU_2578_MONOMER.
- H(+) + NADH(2-) ⇌ NAD(+) + H2 in the intracellular. Hydrogen:NAD+ oxidoreductase (EC 1.12.1.2, 1.8.1.15), encoded by MetaCyc_GHJU_1313_MONOMER or MetaCyc_GHJU_2576_MONOMER or MetaCyc_GHJU_2577_MONOMER or MetaCyc_GHJU_2578_MONOMER.
- H(+) + NADH(2-) + 3-[(3aS,4S,5R,7aS)-5-hydroxy-7a-methyl-1-oxo-octahydro-1H-inden-4-yl]-3-oxopropanoyl-CoA ⇌ NAD(+) + 3-[(3aS,4S,5R,7aS)-5-hydroxy-7a-methyl-1-oxo-octahydro-1H-inden-4-yl]-3-hydroxypropanoyl-CoA in the intracellular. MNXR22345_i (EC 1.1.1.35), no gene assigned.
- H2O + (2E)-3-[(3aS,4S,5R,7aS)-5-hydroxy-7a-methyl-1-oxo-octahydro-1H-inden-4-yl]prop-2-enoyl-CoA ⇌ 3-[(3aS,4S,5R,7aS)-5-hydroxy-7a-methyl-1-oxo-octahydro-1H-inden-4-yl]-3-hydroxypropanoyl-CoA in the intracellular. MNXR22344_i (EC 4.2.1.-), no gene assigned.
- H2O + fatty aldehyde + NAD(+) ⇌ 2 H(+) + NADH(2-) + a straight chain 2,3,4-saturated fatty acid in the intracellular. MNXR64148_i (EC 1.2.1.-), encoded by MetaCyc_GHJU_74_MONOMER.
- diphosphate(3-) + AMP + a straight chain 2,3,4-saturated fatty acyl CoA ⇌ CoA + ATP + a straight chain 2,3,4-saturated fatty acid in the intracellular. MNXR64149_i (EC 6.2.1.-), encoded by MetaCyc_GHJU_4038_MONOMER.
- H2O + octanal + NAD(+) ⇌ 2 H(+) + NADH(2-) + octanoate in the intracellular. MNXR20704_i (EC 1.2.1.3), encoded by MetaCyc_GHJU_1253_MONOMER or MetaCyc_GHJU_74_MONOMER.
- phytenal: C20H38O + NAD(+) + H2O ⇌ phytenate: C20H37O2 + NADH(2-) + 2 H(+) in the intracellular. RXN66-479, encoded by MetaCyc_GHJU_74_MONOMER.
- 2 H(+) + NADH(2-) + (2-trans-6-trans)-farnesoate ⇌ (2E,6E)-farnesal + H2O + NAD(+) in the intracellular. MNXR62414_i (EC 1.2.1.3), no gene assigned.
- H2O + NAD(+) + 3-dimethylsulfoniopropionaldehyde ⇌ 2 H(+) + NADH(2-) + S,S-dimethyl-beta-propiothetin in the intracellular. MNXR24001_i (EC 1.2.1.3), encoded by MetaCyc_GHJU_74_MONOMER.
- H2O + D-glyceraldehyde 3-phosphate + NAD(+) ⇌ 2 H(+) + NADH(2-) + 3-phospho-D-glycerate in the intracellular. MNXR22555_i (EC 1.2.1.3), encoded by MetaCyc_GHJU_74_MONOMER.
- H(+) + NADH(2-) + 3-oxo-fatty acyl-CoA(4-) ⇌ a (3S)-3-hydroxyacyl-CoA + NAD(+) in the intracellular. MNXR61444_i (EC 1.1.1.211, 1.1.1.35), encoded by MetaCyc_GHJU_3834_MONOMER.
- a (3R)-3-hydroxyacyl-CoA ⇌ a (3S)-3-hydroxyacyl-CoA in the intracellular. MNXR20609_i (EC 5.1.2.3), encoded by MetaCyc_GHJU_3834_MONOMER.
- H2O + a trans-2-enoyl-CoA ⇌ a (3S)-3-hydroxyacyl-CoA in the intracellular. MNXR20333_i (EC 4.2.1.17, 4.2.1.74), encoded by MetaCyc_GHJU_1401_MONOMER.
- DNA + NAD(+) + (deoxynucleotides)(m) ⇌ AMP + beta-nicotinamide D-ribonucleotide + (deoxynucleotides)(m) in the intracellular. MNXR61938_i (EC 6.5.1.2), encoded by MetaCyc_GHJU_848_MONOMER or MetaCyc_GHJU_4042_MONOMER.
- H(+) + NADH(2-) + a [lipoyl-carrier protein] N6-lipoyl-L-lysine ⇌ a [lipoyl-carrier protein] N6-dihydrolipoyl-L-lysine + NAD(+) in the intracellular. MNXR61473_i (EC 1.8.1.4), encoded by MetaCyc_GHJU_689_MONOMER.
- H(+) + NADH(2-) + a [2-oxoglutarate dehydrogenase E2 protein] N6-lipoyl-L-lysine ⇌ a [2-oxoglutarate dehydrogenase E2 protein] N6-dihydrolipoyl-L-lysine + NAD(+) in the intracellular. MNXR22917_i (EC 1.8.1.4), no gene assigned.
- H(+) + NADH(2-) + a [pyruvate dehydrogenase E2 protein] N6-lipoyl-L-lysine ⇌ a [pyruvate dehydrogenase E2 protein] N6-dihydrolipoyl-L-lysine + NAD(+) in the intracellular. MNXR24110_i (EC 1.8.1.4), encoded by MetaCyc_GHJU_687_MONOMER.
- CoA + a [pyruvate dehydrogenase E2 protein] N6-S-acetyldihydrolipoyl-L-lysine ⇌ a [pyruvate dehydrogenase E2 protein] N6-dihydrolipoyl-L-lysine + acetyl-CoA(4-) in the intracellular. MNXR24111_i (EC 2.3.1.12), encoded by MetaCyc_GHJU_687_MONOMER or MetaCyc_GHJU_688_MONOMER.
- CoA + 3-oxodecanoyl-CoA ⇌ acetyl-CoA(4-) + octanoyl-CoA(4-) in the intracellular. MNXR63113_i (EC 2.3.1.16), no gene assigned.
- CoA + 4-hydroxybenzoyl-acetyl-CoA ⇌ acetyl-CoA(4-) + 4-hydroxybenzoyl-CoA(4-) in the intracellular. MNXR21332_i (EC 2.3.1.16), encoded by MetaCyc_GHJU_2643_MONOMER or MetaCyc_GHJU_3835_MONOMER.
- H(+) + ADP + phosphate + malonyl-CoA ⇌ acetyl-CoA(4-) + ATP + bicarbonate in the intracellular. MNXR61852_i (EC 6.4.1.2), encoded by MetaCyc_GHJU_2426_MONOMER or MetaCyc_GHJU_2619_MONOMER or MetaCyc_GHJU_3023_MONOMER or MetaCyc_GHJU_3758_MONOMER or MetaCyc_GHJU_3759_MONOMER.
- 2 H(+) + carbamoyl phosphate(2-) + 2 ADP + phosphate ⇌ NH4(+) + 2 ATP + bicarbonate in the intracellular. R07641 (EC 6.3.4.16, 6.3.5.5), encoded by MetaCyc_GHJU_605_MONOMER or MetaCyc_GHJU_606_MONOMER or MetaCyc_GHJU_3356_MONOMER.
- H(+) + 2-iminoacetate + H2O ⇌ NH4(+) + glyoxylate in the intracellular. MNXR62931_i (EC 1.4.3.19), no gene assigned.
- D-threo-isocitrate(3-) ⇌ succinate(2-) + glyoxylate in the intracellular. MNXR3074_i (EC 4.1.3.1), encoded by MetaCyc_GHJU_461_MONOMER.
- H(+) + succinate(2-) + cystathionine ⇌ L-cysteine zwitterion + O-succinyl-L-homoserinate(1-) in the intracellular. R02508 (EC 2.5.1.48), encoded by Dd703_3791.
- (5-hydroxyindol-3-yl)acetaldehyde + L-cysteine zwitterion ⇌ 5-hydroxyindole thiazolidine carboxylate + H2O in the intracellular. MNXR21031_i, no gene assigned.
- L-cysteine zwitterion + an L-cysteine desulfurase ⇌ L-alanine zwitterion + an [L-cysteine desulfurase]-S-sulfanyl-L-cysteine in the intracellular. MNXR24160_i (EC 2.8.1.7), encoded by MetaCyc_GHJU_515_MONOMER or MetaCyc_GHJU_2798_MONOMER or MetaCyc_GHJU_3269_MONOMER.
- a carboxy-adenylated small subunit of molybdopterin synthase + an [L-cysteine desulfurase]-S-sulfanyl-L-cysteine ⇌ a thiocarboxylated small subunit of molybdopterin synthase + AMP + an L-cysteine desulfurase in the intracellular. MNXR22178_i (EC 2.8.1.11), encoded by MetaCyc_GHJU_2496_MONOMER.
- 2 a small subunit of molybdopterin synthase + molybdopterin(3-) ⇌ 2 a thiocarboxylated small subunit of molybdopterin synthase + precursor Z + H2O in the intracellular. MNXR63500_i (EC 2.8.1.12), no gene assigned.
- diphosphate(3-) + precursor Z ⇌ GTP in the intracellular. MNXR9544_i (EC 4.1.99.18), encoded by MetaCyc_GHJU_2478_MONOMER.
- an L-cysteine desulfurase + S-sulfanyl-[acceptor] ⇌ an [L-cysteine desulfurase]-S-sulfanyl-L-cysteine + a sulfur acceptor in the intracellular. MNXR49618_i, encoded by MetaCyc_GHJU_515_MONOMER or MetaCyc_GHJU_2798_MONOMER or MetaCyc_GHJU_3269_MONOMER.
- AMP + an L-cysteine desulfurase + a thiocarboxy-adenylated-[ThiS-Protein] ⇌ an [L-cysteine desulfurase]-S-sulfanyl-L-cysteine + a carboxy-adenylated-[ThiS sulfur-carrier protein] in the intracellular. MNXR22265_i, no gene assigned.
- diphosphate(3-) + a carboxy-adenylated-[ThiS sulfur-carrier protein] ⇌ a ThiS sulfur-carrier protein + ATP in the intracellular. MNXR24017_i (EC 2.7.7.73), no gene assigned.
- 2-iminoacetate + 1-deoxy-D-xylulose 5-phosphate(2-) + a thiocarboxy-adenylated-[ThiS-Protein] ⇌ a ThiS sulfur-carrier protein + 2 H2O + (R,Z)- 2-(2-carboxy-4-methylthiazol-5(2H)-ylidene)ethyl phosphate in the intracellular. MNXR24802_i (EC 2.8.1.10), no gene assigned.
- 2 H(+) + 2-Methyl-4-amino-5-hydroxymethylpyrimidine diphosphate + (R,Z)- 2-(2-carboxy-4-methylthiazol-5(2H)-ylidene)ethyl phosphate ⇌ diphosphate(3-) + CO(2) + thiamine(1+) monophosphate(2-) in the intracellular. MNXR62641_i (EC 2.5.1.3), encoded by MetaCyc_GHJU_3795_MONOMER.
- H(+) + oxalyl-CoA(5-) ⇌ CO(2) + formyl-CoA in the intracellular. MNXR62057_i (EC 4.1.1.8), encoded by MetaCyc_GHJU_2547_MONOMER.
- formate + oxalyl-CoA(5-) ⇌ oxalate(2-) + formyl-CoA in the intracellular. MNXR63855_i (EC 2.8.3.16), encoded by MetaCyc_GHJU_2544_MONOMER or MetaCyc_GHJU_2546_MONOMER.
- H2O + formyl-CoA ⇌ H(+) + CoA + formate in the intracellular. MNXR61948_i (EC 3.1.2.10), no gene assigned.
- H2O + formyl-isoglutamine ⇌ formate + L-isoglutamine in the intracellular. MNXR22864_i, no gene assigned.
- H2O + octadecanal ⇌ H(+) + heptadecane + formate in the intracellular. MNXR62898_i (EC 4.1.99.-), no gene assigned.
- H2O + heptadecane + formate + 2 NADP(+) ⇌ H(+) + octadecanal + dioxygen + 2 NADPH in the intracellular. Octadecanal alkane-lyase (EC 4.1.99.5), no gene assigned.
- H(+) + NADPH + a stearoyl-[acp] ⇌ octadecanal + NADP(+) + holo-[acyl-carrier protein] in the intracellular. MNXR62451_i (EC 1.2.1.80), no gene assigned.
- 1-palmitoyl-sn-glycerol 3-phosphate + a palmitoyl-[acp] ⇌ dipalmitoyl phosphatidate + holo-[acyl-carrier protein] in the intracellular. MNXR38007_i (EC 2.3.1.51), encoded by MetaCyc_GHJU_3684_MONOMER.
- a palmitoyl-[acp] + a malonyl-[acp] ⇌ a 3-oxo-stearoyl-[acp] + CO(2) + holo-[acyl-carrier protein] in the intracellular. RXN3O-1803, encoded by MetaCyc_GHJU_1623_MONOMER.
- H(+) + a palmitoyl-[acp] + malonyl-CoA ⇌ a 3-oxo-stearoyl-[acp] + CoA + CO(2) in the intracellular. MNXR63788_i (EC 2.3.1.41), encoded by MetaCyc_GHJU_2630_MONOMER or MetaCyc_GHJU_1623_MONOMER.
- H(+) + a 3-oxo-stearoyl-[acp] + NADPH ⇌ a (R)-3-hydroxystearoyl-[acp] + NADP(+) in the intracellular. MNXR23932_i (EC 1.1.1.100), no gene assigned.
- a trans-octadec-2-enoyl-[acp] + H2O ⇌ a (R)-3-hydroxystearoyl-[acp] in the intracellular. MNXR23933_i (EC 4.2.1.59), no gene assigned.
- nicotine N(1')-oxide + H2O + NADP(+) ⇌ (S)-nicotine + dioxygen + NADPH in the intracellular. MNXR12304_i (EC 1.14.13.8), encoded by MetaCyc_GHJU_1453_MONOMER.
- H2O + N,N-dimethylaniline N-oxide + NADP(+) ⇌ H(+) + dioxygen + N,N-dimethylaniline + NADPH in the intracellular. N,N-dimethylaniline,NADPH:oxygen oxidoreductase(N-oxide-forming) (EC 1.14.13.8), encoded by MetaCyc_GHJU_1453_MONOMER.
- H2O + an oxidized flavoprotein + a primary alcohol ⇌ a reduced flavoprotein + A + dioxygen in the intracellular. alkane,reduced-flavoprotein:oxygen oxidoreductase (RH-hydroxylating) (EC 1.14.14.1), encoded by MetaCyc_GHJU_1932_MONOMER.
- an N-acetyl-β-D-hexosaminide + H2O ⇌ an N-acetyl-β-D-hexosamine + A in the intracellular. MNXR61712_i (EC 3.2.1.52), encoded by MetaCyc_GHJU_1644_MONOMER.
- H2O + dioxygen + an alkylamine ⇌ H(+) + NH4(+) + hydrogen peroxide + aldehyde in the intracellular. RCH2NH2:oxygen oxidoreductase(deaminating)(flavin-containing) (EC 1.4.3.10, 1.4.3.12, 1.4.3.21, 1.4.3.22, 1.4.3.4, 1.4.3.5, 1.4.3.8), encoded by MetaCyc_GHJU_1907_MONOMER.
- a primary alcohol + an oxidized azurin ⇌ aldehyde + a reduced azurin in the intracellular. alcohol:azurin oxidoreductase (EC 1.1.9.1), encoded by MetaCyc_GHJU_1995_MONOMER.
- 2 an oxidized cytochrome cL + a primary alcohol ⇌ 2 a reduced cytochrome cL + aldehyde in the intracellular. MNXR37386_i (EC 1.1.2.7), encoded by MetaCyc_GHJU_1995_MONOMER.
- H(+) + aldehyde + NADPH ⇌ NADP(+) + a primary alcohol in the intracellular. primary_alcohol:NADP+ oxidoreductase (EC 1.1.1.2, 1.1.1.71), encoded by MetaCyc_GHJU_1995_MONOMER.
- H2O + NAD(+) + a primary alcohol ⇌ H(+) + NADH(2-) + alkyl hydroperoxide in the intracellular. MNXR62107_i (EC 1.8.1.-), encoded by MetaCyc_GHJU_3525_MONOMER or MetaCyc_GHJU_3526_MONOMER.
- H(+) + NADH(2-) + an [apo BCAA dehydrogenase E2 protein] N6-lipoyl-L-lysine ⇌ an [apo BCAA dehydrogenase E2 protein] N6-dihydrolipoyl-L-lysine + NAD(+) in the intracellular. MNXR22918_i (EC 1.8.1.4), no gene assigned.
- isobutyryl-CoA + an [apo BCAA dehydrogenase E2 protein] N6-dihydrolipoyl-L-lysine ⇌ an [apo BCAA dehydrogenase E2 protein] N6-S-[2-methylpropanoyl]dihydrolipoyl-L-lysine + CoA in the intracellular. MNXR19382_i (EC 2.3.1.168), no gene assigned.
- H(+) + 3-methyl-2-oxobutanoate + an [apo BCAA dehydrogenase E2 protein] N6-lipoyl-L-lysine ⇌ an [apo BCAA dehydrogenase E2 protein] N6-S-[2-methylpropanoyl]dihydrolipoyl-L-lysine + CO(2) in the intracellular. MNXR61463_i (EC 1.2.4.4), no gene assigned.
- H(+) + pyruvate + a [pyruvate dehydrogenase E2 protein] N6-lipoyl-L-lysine ⇌ CO(2) + a [pyruvate dehydrogenase E2 protein] N6-S-acetyldihydrolipoyl-L-lysine in the intracellular. MNXR24112_i (EC 1.2.4.1), encoded by MetaCyc_GHJU_687_MONOMER.
- Thiamine diphosphate + a [pyruvate dehydrogenase E2 protein] N6-S-acetyldihydrolipoyl-L-lysine ⇌ a [pyruvate dehydrogenase E2 protein] N6-lipoyl-L-lysine + 2-Hydroxyethyl-ThPP in the intracellular. MNXR62612_i, encoded by MetaCyc_GHJU_687_MONOMER.
- pyruvate + 2-Hydroxyethyl-ThPP ⇌ H(+) + 2-acetyllactate + Thiamine diphosphate in the intracellular. 2-Acetolactate pyruvate-lyase (carboxylating) (EC 2.2.1.6), encoded by Dd703_0619 or Dd703_0620 or Dd703_0634 or Dd703_0635 or Dd703_3317 or Dd703_3775 or Dd703_3776.
- H(+) + glycine + succinyl-CoA ⇌ CoA + CO(2) + 5-aminolevulinate in the intracellular. MNXR61836_i (EC 2.3.1.37), no gene assigned.
- 2 H(+) + 2-Methyl-4-amino-5-hydroxymethylpyrimidine diphosphate + 2-(2-carboxy-4-methylthiazol-5-yl)ethyl phosphate ⇌ diphosphate(3-) + CO(2) + thiamine(1+) monophosphate(2-) in the intracellular. MNXR62640_i (EC 2.5.1.3), encoded by MetaCyc_GHJU_3795_MONOMER.
- CoA + 3-methyl-2-oxobutanoate + NAD(+) ⇌ NADH(2-) + CO(2) + isobutyryl-CoA in the intracellular. 3-methyl-2-oxobutanoate:NAD+ oxidoreductase (CoA-mehtylpropanoylating) (EC 1.2.1.25), no gene assigned.
- H(+) + a 2(R)-hydroperoxy fatty acid ⇌ CO(2) + H2O + fatty aldehyde in the intracellular. MNXR63219_i, no gene assigned.
- a cis-delta7-C26:1-[acp] + a malonyl-[acp] ⇌ a cis-delta9-3-oxo-C28:1-[acp] + CO(2) + holo-[acyl-carrier protein] in the intracellular. MNXR64033_i (EC 2.3.1.41), encoded by MetaCyc_GHJU_1623_MONOMER.
- H(+) + a cis-delta9-3-oxo-C28:1-[acp] + NADPH ⇌ a cis-delta9-3-hydroxyC28:1-[acp] + NADP(+) in the intracellular. MNXR64035_i (EC 1.1.1.100), encoded by MetaCyc_GHJU_1625_MONOMER.
- 2 H(+) + L-3-oxoalaninate + NADPH ⇌ NADP(+) + L-serine in the intracellular. L-serine:NADP+ 3-oxidoreductase (EC 1.1.1.276), encoded by MetaCyc_GHJU_1933_MONOMER.
- H(+) + NADPH + acetoacetyl-CoA ⇌ (R)-3-hydroxybutanoyl-CoA(4-) + NADP(+) in the intracellular. MNXR63284_i (EC 1.1.1.36), encoded by MetaCyc_GHJU_1625_MONOMER.
- 12 H(+) + 6 NADPH + propanoyl-CoA + 6 (S)-methylmalonyl-CoA ⇌ 7 CoA + 6 CO(2) + H2O + 6-deoxyerythronolide B + 6 NADP(+) in the intracellular. MNXR61940_i (EC 2.3.1.94), encoded by MetaCyc_GHJU_1460_MONOMER or MetaCyc_GHJU_3132_MONOMER.
- H2O + NADP(+) + erythronolide B ⇌ H(+) + 6-deoxyerythronolide B + dioxygen + NADPH in the intracellular. MNXR22425_i (EC 1.14.13.-), no gene assigned.
- 2 H2O + 4 ferricytochrome c ⇌ 4 a reduced c-type cytochrome + dioxygen in the intracellular. MNXR61914_i (EC 1.9.3.1), encoded by MetaCyc_GHJU_2942_MONOMER.
- (S)-lactate + 2 ferricytochrome c ⇌ 2 a reduced c-type cytochrome + pyruvate in the intracellular. MNXR61999_i (EC 1.1.2.3), encoded by MetaCyc_GHJU_1331_MONOMER or MetaCyc_GHJU_1639_MONOMER.
- 7 H(+) + nitrite + 6 a reduced c-type cytochrome ⇌ NH4(+) + 2 H2O + 6 ferricytochrome c in the intracellular. MNXR61471_i (EC 1.7.2.2), encoded by MetaCyc_GHJU_3240_MONOMER.
- H(+) + NH4(+) ⇌ NH4(+) in the intracellular. MNXR24226_i, no gene assigned.
- a [glycine-cleavage complex H protein] N6-aminomethyldihydrolipoyl-L-lysine + (6S)-5,6,7,8-tetrahydrofolate ⇌ a [glycine-cleavage complex H protein] N6-dihydrolipoyl-L-lysine + NH4(+) + (6R)-5,10-methylenetetrahydrofolate in the intracellular. MNXR20390_i (EC 2.1.2.10), encoded by MetaCyc_GHJU_3376_MONOMER.
- H(+) + NADH(2-) + a [glycine-cleavage complex H protein] N6-lipoyl-L-lysine ⇌ a [glycine-cleavage complex H protein] N6-dihydrolipoyl-L-lysine + NAD(+) in the intracellular. MNXR23378_i (EC 1.8.1.4), encoded by MetaCyc_GHJU_689_MONOMER or MetaCyc_GHJU_3376_MONOMER.
- H(+) + NADH(2-) + lipoamide ⇌ (R)-dihydrolipoamide + NAD(+) in the intracellular. Dihydrolipoamide:NAD+ oxidoreductase (EC 1.8.1.4), encoded by MetaCyc_GHJU_689_MONOMER.
- (R)-dihydrolipoamide + acetyl-CoA(4-) ⇌ CoA + S-acetyldihydrolipoamide in the intracellular. MNXR55828_i (EC 2.3.1.12), encoded by MetaCyc_GHJU_688_MONOMER.
- NADH(2-) + Ox-Hybrid-Cluster-Proteins ⇌ Red-Hybrid-Cluster-Proteins + NAD(+) in the intracellular. MNXR24159_i (EC 1.-.-.-), encoded by MetaCyc_GHJU_2314_MONOMER.
- H2O + dimethyl sulfide + NAD(+) ⇌ H(+) + NADH(2-) + dimethyl sulfoxide in the intracellular. MNXR23982_i, encoded by MetaCyc_GHJU_2295_MONOMER or MetaCyc_GHJU_2296_MONOMER.
- NADH(2-) + H2O ⇌ (6S)-6beta-hydroxy-1,4,5,6-tetrahydronicotinamide adenine dinucleotide in the intracellular. MNXR22348_i, no gene assigned.
- NADH(2-) + H2O ⇌ (6R)-6beta-hydroxy-1,4,5,6-tetrahydronicotinamide adenine dinucleotide in the intracellular. MNXR22349_i, no gene assigned.
- H(+) + NADH(2-) + 3-dehydro-2-deoxy-D-gluconate ⇌ 2-deoxy-D-gluconate + NAD(+) in the intracellular. R04049 (EC 1.1.1.125), encoded by MetaCyc_GHJU_2073_MONOMER.
- CoA + (S)-3-methyl-2-oxovalerate + NAD(+) ⇌ NADH(2-) + CO(2) + 2-methylbutanoyl-CoA in the intracellular. (S)-3-methyl-2-oxopentanoate:NAD+ 2-oxidoreductase (CoA-methylbutanoylating) (EC 1.2.1.-, 1.2.1.25), encoded by MetaCyc_GHJU_689_MONOMER.
- 2-methylbutanoyl-CoA + an [apo BCAA dehydrogenase E2 protein] N6-dihydrolipoyl-L-lysine ⇌ [lipoamide acyltransferase] N6-S-[2-methylbutanoyl]dihydrolipoyl-L-lysine + CoA in the intracellular. MNXR37192_i (EC 2.3.1.168), no gene assigned.
- (S)-3-methyl-2-oxovalerate + an [apo BCAA dehydrogenase E2 protein] N6-lipoyl-L-lysine ⇌ [lipoamide acyltransferase] N6-S-[2-methylbutanoyl]dihydrolipoyl-L-lysine + CO(2) in the intracellular. MNXR20554_i (EC 1.2.4.4), no gene assigned.
- a 3-oxo-pimelyl-[acp] methyl ester + CO(2) + holo-[acyl-carrier protein] ⇌ a glutaryl-[acp] methyl ester + a malonyl-[acp] in the intracellular. MNXR37413_i (EC 2.3.1.41), encoded by MetaCyc_GHJU_1623_MONOMER.
- H(+) + an enoylglutaryl-[acp] methyl ester + NADPH ⇌ a glutaryl-[acp] methyl ester + NADP(+) in the intracellular. MNXR21508_i (EC 1.3.1.10), no gene assigned.
- 2 H(+) + 4-(dimethylamino)azobenzene + 2 NADPH ⇌ N,N-dimethyl-1,4-phenylenediamine + 2 NADP(+) + aniline in the intracellular. N,N-dimethyl-1,4-phenylenediamine, aniline:NADP+ oxidoreductase (EC 1.7.1.6), encoded by MetaCyc_GHJU_1785_MONOMER.
- a (1'-hydroxy-3',5'-dioxo-2'-(3''-oxobutanoyl)cyclohexyl)-3,5-dioxohexanethioate-[PKS-acp] + NADPH ⇌ a (1',5'-dihydroxy-3'-oxo-2'-(3''-oxobutanoyl)cyclohexyl)-3,5-dioxohexanethioate-[PKS-acp] + NADP(+) in the intracellular. MNXR24381_i (EC 1.3.1.-), encoded by MetaCyc_GHJU_1749_MONOMER or MetaCyc_GHJU_2016_MONOMER or MetaCyc_GHJU_2747_MONOMER or MetaCyc_GHJU_3390_MONOMER.
- H(+) + a cis,cis-delta11,23-3-oxo-C42:2-[acp] + NADPH ⇌ a cis,cis-delta11,23-3-hydroxyC42:2-[acp] + NADP(+) in the intracellular. MNXR64075_i (EC 1.1.1.100), encoded by MetaCyc_GHJU_1625_MONOMER.
- H(+) + a cis,cis-delta5,17-3-oxo-C36:2-[acp] + NADPH ⇌ a cis,cis-delta5,17-3-hydroxyC36:2[acp] + NADP(+) in the intracellular. MNXR64058_i (EC 1.1.1.100), encoded by MetaCyc_GHJU_1625_MONOMER.
- H(+) + a cis,cis-delta17,35-3-oxo-C54:2-[acp] + NADPH ⇌ a cis,cis-delta17,35-3-hydroxyC54:2-[acp] + NADP(+) in the intracellular. MNXR64025_i (EC 1.1.1.100), encoded by MetaCyc_GHJU_1625_MONOMER.
- H(+) + a cis,cis-delta9,21-3-oxo-C40:2-[acp] + NADPH ⇌ a cis,cis-delta9,21-3-hydroxyC40:2-[acp] + NADP(+) in the intracellular. MNXR64037_i (EC 1.1.1.100), encoded by MetaCyc_GHJU_1625_MONOMER.
- H(+) + NADPH + a 3-oxo-octanoyl-[acp] ⇌ a (R)-3-hydroxyoctanoyl-[acp] + NADP(+) in the intracellular. MNXR23868_i (EC 1.1.1.100), encoded by MetaCyc_GHJU_1625_MONOMER.
- H2O + a trans oct-2-enoyl-[acp] ⇌ a (R)-3-hydroxyoctanoyl-[acp] in the intracellular. MNXR20007_i (EC 4.2.1.59), no gene assigned.
- NADPH + a 3-oxo-behenoyl-[acp] ⇌ NADP(+) + a (R)-3-hydroxybehenoyl-[acp] in the intracellular. MNXR24442_i (EC 1.1.1.100), encoded by MetaCyc_GHJU_1625_MONOMER.
- H2O + a trans-docos-2-enoyl-[acp] ⇌ a (R)-3-hydroxybehenoyl-[acp] in the intracellular. MNXR24505_i (EC 4.2.1.-), no gene assigned.
- H(+) + a cis,cis-delta13,31-3-oxo-C50:2-[acp] + NADPH ⇌ a cis,cis-delta13,31-3-hydroxy C50:2-[acp] + NADP(+) in the intracellular. MNXR64011_i (EC 1.1.1.100), encoded by MetaCyc_GHJU_1625_MONOMER.
- H(+) + a 3-oxo-cis-Δ5-dodecenoyl-[acp] + NADPH ⇌ a 3R-hydroxy cis Δ5-dodecenoyl-[acp] + NADP(+) in the intracellular. MNXR24130_i (EC 1.1.1.100), encoded by MetaCyc_GHJU_1625_MONOMER.
- a trans-Δ3-cis-Δ5-dodecenoyl-[acp] + H2O ⇌ a 3R-hydroxy cis Δ5-dodecenoyl-[acp] in the intracellular. MNXR24131_i (EC 4.2.1.59), no gene assigned.
- H(+) + a cis-delta7-3-oxo-C26:1-[acp] + NADPH ⇌ a cis-delta7-3-hydroxyC26:1-[acp] + NADP(+) in the intracellular. MNXR64052_i (EC 1.1.1.100), encoded by MetaCyc_GHJU_1625_MONOMER.
- H(+) + a cis,cis-delta9,27-3-oxo-C46:2-[acp] + NADPH ⇌ a cis,cis-delta9,27-3-hydroxyC46:2-[acp] + NADP(+) in the intracellular. MNXR64073_i (EC 1.1.1.100), encoded by MetaCyc_GHJU_1625_MONOMER.
- H(+) + a cis,cis-delta15,27-3-oxo-C46:2-[acp] + NADPH ⇌ a cis,cis-delta15,27-3-hydroxyC46:2-[acp] + NADP(+) in the intracellular. MNXR64065_i (EC 1.1.1.100), encoded by MetaCyc_GHJU_1625_MONOMER.
- H(+) + a cis,cis-delta19,37-3-oxo-C56:2-[acp] + NADPH ⇌ a cis,cis-delta19,37-3-hydroxy-C56:2-[acp] + NADP(+) in the intracellular. MNXR64059_i (EC 1.1.1.100), encoded by MetaCyc_GHJU_1625_MONOMER.
- H(+) + a cis-delta15-3-oxo-C34:1-[acp] + NADPH ⇌ a cis-delta15-3-hydroxyC34:1-[acp] + NADP(+) in the intracellular. MNXR64051_i (EC 1.1.1.100), encoded by MetaCyc_GHJU_1625_MONOMER.
- H(+) + a cis-delta13-3-oxo-C32:1-[acp] + NADPH ⇌ a cis-delta13-3-hydroxyC32:1-[acp] + NADP(+) in the intracellular. MNXR64039_i (EC 1.1.1.100), encoded by MetaCyc_GHJU_1625_MONOMER.
- H(+) + a 3-oxo-petroslinoyl-[acp] + NADPH ⇌ a (R)-3-hydroxypetroselinoyl-[acp] + NADP(+) in the intracellular. MNXR23888_i (EC 1.1.1.100), encoded by MetaCyc_GHJU_1625_MONOMER.
- a petrosel-2-enoyl-[acp] + H2O ⇌ a (R)-3-hydroxypetroselinoyl-[acp] in the intracellular. MNXR23889_i (EC 4.2.1.-), no gene assigned.
- H(+) + a 3-oxo-glutaryl-[acp] methyl ester + NADPH ⇌ a 3R-hydroxyglutaryl-[acp] methyl ester + NADP(+) in the intracellular. MNXR21506_i (EC 1.1.1.100), encoded by MetaCyc_GHJU_1625_MONOMER.
- a 3R-hydroxyglutaryl-[acp] methyl ester ⇌ an enoylglutaryl-[acp] methyl ester + H2O in the intracellular. MNXR21507_i (EC 4.2.1.59), no gene assigned.
- H(+) + a cis,cis-delta17,29-3-oxo-C48:2-[acp] + NADPH ⇌ a cis,cis-delta17,29-3-hydroxyC48:2-[acp] + NADP(+) in the intracellular. MNXR64079_i (EC 1.1.1.100), encoded by MetaCyc_GHJU_1625_MONOMER.
- H(+) + a cis-delta11-3-oxo-C30:1-[acp] + NADPH ⇌ a cis-delta11-3-hydroxyC30:1-[acp] + NADP(+) in the intracellular. MNXR64021_i (EC 1.1.1.100), encoded by MetaCyc_GHJU_1625_MONOMER.
- H(+) + NADPH + a 3-oxo-palmitoyl-[acp] ⇌ an (R)-3-hydroxypalmitoyl-[acp] + NADP(+) in the intracellular. MNXR23882_i (EC 1.1.1.100), encoded by MetaCyc_GHJU_1625_MONOMER.
- H2O + a trans hexadecenoyl-[acp] ⇌ an (R)-3-hydroxypalmitoyl-[acp] in the intracellular. MNXR20008_i (EC 4.2.1.59), no gene assigned.
- H(+) + a cis-delta19-3-oxo-C38:1-[acp] + NADPH ⇌ a cis-delta19-3-hydroxyC38:1-[acp] + NADP(+) in the intracellular. MNXR64012_i (EC 1.1.1.100), encoded by MetaCyc_GHJU_1625_MONOMER.
- H(+) + a cis,cis-delta13,25-3-oxo-C44:2-[acp] + NADPH ⇌ a cis,cis-delta13,25-3-hydroxyC44:2-[acp] + NADP(+) in the intracellular. MNXR64031_i (EC 1.1.1.100), encoded by MetaCyc_GHJU_1625_MONOMER.
- H(+) + a 3-oxo-cis-vaccenoyl-[acp] + NADPH ⇌ a (R)-3-hydroxy-cis-vaccenoyl-[acp] + NADP(+) in the intracellular. MNXR23892_i (EC 1.1.1.100), encoded by MetaCyc_GHJU_1625_MONOMER.
- a (R)-3-hydroxy-cis-vaccenoyl-[acp] ⇌ a cis-vaccen-2-enoyl-[acp] + H2O in the intracellular. MNXR23893_i (EC 4.2.1.59), no gene assigned.
- H(+) + a 3-oxo-cis-Δ7-tetradecenoyl-[acp] + NADPH ⇌ a 3R-hydroxy cis Δ7-tetradecenoyl-[acp] + NADP(+) in the intracellular. MNXR20965_i (EC 1.1.1.100), encoded by MetaCyc_GHJU_1625_MONOMER.
- a 3R-hydroxy cis Δ7-tetradecenoyl-[acp] ⇌ a trans-Δ3-cis-Δ7-tetradecenoyl-[acp] + H2O in the intracellular. MNXR20966_i (EC 4.2.1.59), no gene assigned.
- H(+) + a cis,cis-delta19,31-3-oxo-C50:2-[acp] + NADPH ⇌ a cis,cis-delta19,31-3-hydroxyC50:2-[acp] + NADP(+) in the intracellular. MNXR64091_i (EC 1.1.1.100), encoded by MetaCyc_GHJU_1625_MONOMER.
- H(+) + a cis,cis-delta11,29-3-oxo-C48:2-[acp] + NADPH ⇌ a cis,cis-delta11,29-3-hydroxy C48:2-[acp] + NADP(+) in the intracellular. MNXR64085_i (EC 1.1.1.100), encoded by MetaCyc_GHJU_1625_MONOMER.